Metabolic pathways - Staphylococcus aureus subsp. aureus M013 (CA-MRSA) (part 4 of 4)
KEGG pathway suu01100
Organism: Staphylococcus aureus subsp. aureus M013 (CA-MRSA) (Prokaryotes > Bacteria > Bacilli > Staphylococcus)
Projected from a reference pathway through KEGG orthologs, so not all of it need apply to this organism.
Only part of this genome's gene assignments is listed here.

[Further reactions]
Dimethylallyl diphosphate <=> tRNA containing 6-isopentenyladenosine. Dimethylallyl diphosphate + tRNA adenine <=> Diphosphate + tRNA containing 6-isopentenyladenosine (R01122, EC 2.5.1.75). Catalysed by tRNA dimethylallyltransferase: miaA (M013TW_1244).
2-Oxobutanoate <=> Propanoyl-CoA. 2-Oxobutanoate + CoA <=> Propanoyl-CoA + Formate (R06987, EC 2.3.1.54). Catalysed by formate C-acetyltransferase: pflB.
(S)-2-Methylbutanoyl-CoA <=> [Dihydrolipoyllysine-residue (2-methylpropanoyl)transferase] S-(2-methylbutanoyl)dihydrolipoyllysine. (S)-2-Methylbutanoyl-CoA + Enzyme N6-(dihydrolipoyl)lysine <=> CoA + [Dihydrolipoyllysine-residue (2-methylpropanoyl)transferase] S-(2-methylbutanoyl)dihydrolipoyllysine (R03174, EC 2.3.1.168). Catalysed by 2-oxoisovalerate dehydrogenase E2 component (dihydrolipoyl transacylase): M013TW_1531.
D-Fructose 1-phosphate <=> Glycerone phosphate. D-Fructose 1-phosphate <=> Glycerone phosphate + D-Glyceraldehyde (R02568, EC 4.1.2.13). Catalysed by fructose-bisphosphate aldolase, class I: M013TW_2584.
D-Fructose 1-phosphate <=> D-Fructose 1,6-bisphosphate. ATP + D-Fructose 1-phosphate <=> ADP + D-Fructose 1,6-bisphosphate (R13203, EC 2.7.1.56). Catalysed by 1-phosphofructokinase: pfkB (M013TW_0685).
D-Mannose <=> D-Mannose 6-phosphate. Protein N(pi)-phospho-L-histidine + D-Mannose <=> Protein histidine + D-Mannose 6-phosphate (R02630, EC 2.7.1.191). Catalysed by mannose PTS system EIIBCA component: M013TW_2622.
D-Fructose <=> D-Fructose 1-phosphate. Protein N(pi)-phospho-L-histidine + D-Fructose <=> Protein histidine + D-Fructose 1-phosphate (R03232, EC 2.7.1.202). Catalysed by fructose PTS system EIIBC or EIIC component: M013TW_0686.
alpha-D-Glucose 6-phosphate <=> alpha-D-Glucose. Protein N(pi)-phospho-L-histidine + D-Glucose <=> Protein histidine + alpha-D-Glucose 6-phosphate (R02738, EC 2.7.1.199). Catalysed by sugar PTS system EIIA component: M013TW_1368; maltose/glucose PTS system EIICB component: M013TW_0222; glucose PTS system EIICBA or EIICB component: M013TW_0177, M013TW_2510.
Cytidine <=> Uridine. Cytidine + H2O <=> Uridine + Ammonia (R01878, EC 3.5.4.5). Catalysed by cytidine deaminase: cdd (M013TW_1583).
dUMP <=> dCMP. dCMP + H2O <=> dUMP + Ammonia (R01663, EC 3.5.4.12). Catalysed by dCMP deaminase: M013TW_1603.
dUTP <=> UTP. UTP + Formate <=> dUTP + CO2 + H2O (R11635, EC 1.1.98.6). Catalysed by ribonucleoside-triphosphate reductase (formate): nrdD.
CTP <=> dCTP. CTP + Formate <=> dCTP + CO2 + H2O (R11636, EC 1.1.98.6). Catalysed by ribonucleoside-triphosphate reductase (formate): nrdD.
L-Serine <=> Dehydroalanine. L-Serine <=> Dehydroalanine + H2O (R00590, EC 4.3.1.17). Catalysed by L-serine dehydratase: sdaAA, sdaAB.
Uroporphyrinogen I <=> Coproporphyrinogen I. Uroporphyrinogen I <=> Coproporphyrinogen I + 4 CO2 (R04972, EC 4.1.1.37). Catalysed by uroporphyrinogen decarboxylase: hemE.
Hydroxyproline <=> L-1-Pyrroline-3-hydroxy-5-carboxylate. Hydroxyproline + NAD+ <=> L-1-Pyrroline-3-hydroxy-5-carboxylate + NADH + H+ (R03291, EC 1.5.1.2). Catalysed by pyrroline-5-carboxylate reductase: proC.
Hydroxyproline <=> L-1-Pyrroline-3-hydroxy-5-carboxylate. Hydroxyproline + NADP+ <=> L-1-Pyrroline-3-hydroxy-5-carboxylate + NADPH + H+ (R03293, EC 1.5.1.2). Catalysed by pyrroline-5-carboxylate reductase: proC.
alpha-D-Ribose 1-phosphate <=> D-Ribose 5-phosphate (R01057, EC 5.4.2.2, 5.4.2.7). Catalysed by phosphoglucomutase: M013TW_2456; phosphopentomutase: deoB (M013TW_0129).
UMP <=> Uracil. UMP + Diphosphate <=> Uracil + 5-Phospho-alpha-D-ribose 1-diphosphate (R00966, EC 2.4.2.9). Catalysed by pyrimidine operon attenuation protein / uracil phosphoribosyltransferase: pyrR (M013TW_1133).
Thiamin diphosphate <=> Thiamin monophosphate. Thiamin diphosphate + H2O <=> Thiamin monophosphate + Orthophosphate (R00615, EC 3.6.1.-). Catalysed by ribosome biogenesis GTPase / thiamine phosphate phosphatase: rsgA.
1-Phosphatidyl-D-myo-inositol <=> Inositol 1-phosphate. 1-Phosphatidyl-D-myo-inositol + H2O <=> Inositol 1-phosphate + 1,2-Diacyl-sn-glycerol (R03332, EC 3.1.4.3). Catalysed by phospholipase C: sph (M013TW_1975).
Links Menaquinol and Menaquinone. 2 Menaquinol + Oxygen + n H+ <=> 2 Menaquinone + 2 H2O + n H+ (R09492, EC 7.1.1.5). Catalysed by cytochrome aa3-600 menaquinol oxidase subunit II: qoxA (M013TW_0992); cytochrome aa3-600 menaquinol oxidase subunit I: qoxB (M013TW_0991); cytochrome aa3-600 menaquinol oxidase subunit III: qoxC (M013TW_0990); cytochrome aa3-600 menaquinol oxidase subunit IV: qoxD (M013TW_0989).
Links Ubiquinol and Ubiquinone. 2 Ubiquinol + Oxygen + 4 H+ <=> 2 Ubiquinone + 2 H2O + 4 H+ (R11325, EC 7.1.1.7). Catalysed by cytochrome bd ubiquinol oxidase subunit II: M013TW_1019.
L-Homocysteine <=> Hydrogen sulfide. L-Homocysteine + H2O <=> Hydrogen sulfide + Ammonia + 2-Oxobutanoate (R01283, EC 4.4.1.2). Catalysed by cystathionine gamma-lyase / homocysteine desulfhydrase: M013TW_0425.
UDP-N-acetylmuramoyl-L-alanyl-gamma-D-glutamyl-meso-2,6-diaminopimelate <=> UDP-N-acetylmuramoyl-L-alanyl-D-glutamyl-6-carboxy-L-lysyl-D-alanyl-D-alanine. ATP + UDP-N-acetylmuramoyl-L-alanyl-gamma-D-glutamyl-meso-2,6-diaminopimelate + D-Alanyl-D-alanine <=> ADP + Orthophosphate + UDP-N-acetylmuramoyl-L-alanyl-D-glutamyl-6-carboxy-L-lysyl-D-alanyl-D-alanine (R04617, EC 6.3.2.10). Catalysed by UDP-N-acetylmuramoyl-tripeptide--D-alanyl-D-alanine ligase: M013TW_2040.
UDP-N-acetylmuramoyl-L-alanyl-D-glutamyl-6-carboxy-L-lysyl-D-alanyl-D-alanine <=> Undecaprenyl-diphospho-N-acetylmuramoyl-L-alanyl-D-glutamyl-meso-2,6-diaminopimeloyl-D-alanyl-D-alanine. UDP-N-acetylmuramoyl-L-alanyl-D-glutamyl-6-carboxy-L-lysyl-D-alanyl-D-alanine + di-trans,poly-cis-Undecaprenyl phosphate <=> UMP + Undecaprenyl-diphospho-N-acetylmuramoyl-L-alanyl-D-glutamyl-meso-2,6-diaminopimeloyl-D-alanyl-D-alanine (R05630, EC 2.7.8.13). Catalysed by phospho-N-acetylmuramoyl-pentapeptide-transferase: M013TW_1116.
Sucrose <=> D-Glucose + D-Fructose. Sucrose + H2O <=> D-Fructose + D-Glucose (R00801, EC 3.2.1.20, 3.2.1.26). Catalysed by alpha-glucosidase: M013TW_1522; beta-fructofuranosidase: M013TW_1993.
alpha,alpha'-Trehalose 6-phosphate <=> D-Glucose. H2O + alpha,alpha'-Trehalose 6-phosphate <=> D-Glucose + D-Glucose 6-phosphate (R00837, EC 3.2.1.93). Catalysed by trehalose-6-phosphate hydrolase: treC (M013TW_0440).
O-Succinyl-L-homoserine <=> 2-Oxobutanoate. O-Succinyl-L-homoserine + H2O <=> 2-Oxobutanoate + Succinate + Ammonia (R00999, EC 2.5.1.48). Catalysed by cystathionine gamma-synthase: M013TW_0338.
O-Succinyl-L-homoserine <=> L-Homocysteine. O-Succinyl-L-homoserine + Hydrogen sulfide <=> L-Homocysteine + Succinate (R01288, EC 2.5.1.48). Catalysed by cystathionine gamma-synthase: M013TW_0338.
3-Hydroxyanthranilate <=> Cinnavalininate. 2 3-Hydroxyanthranilate + 4 Oxygen <=> Cinnavalininate + 2 Superoxide + 2 Hydrogen peroxide + 2 H+ (R02670, EC 1.11.1.6). Catalysed by catalase: M013TW_1282.
Nicotinate D-ribonucleoside <=> Nicotinate. Nicotinate D-ribonucleoside + Orthophosphate <=> Nicotinate + alpha-D-Ribose 1-phosphate + H+ (R02295, EC 2.4.2.1). Catalysed by purine-nucleoside phosphorylase: deoD.
dGDP <=> dGTP. dGTP + Pyruvate <=> dGDP + Phosphoenolpyruvate (R01858, EC 2.7.1.40). Catalysed by pyruvate kinase: pyk.
L-Alanine <=> Pyruvate. L-Alanine + NAD+ + H2O <=> Pyruvate + Ammonia + NADH + H+ (R00396, EC 1.4.1.1). Catalysed by alanine dehydrogenase: ald (M013TW_1386), ald (M013TW_1722).
L-Citrulline <=> L-Arginine. L-Arginine + H2O <=> L-Citrulline + Ammonia (R00552, EC 3.5.3.6). Catalysed by arginine deiminase: arcA (M013TW_2616).
Indole <=> L-Tryptophan. L-Serine + Indole <=> L-Tryptophan + H2O (R00674, EC 4.2.1.20). Catalysed by tryptophan synthase beta chain: trpB.
Pyridoxamine phosphate <=> Pyridoxamine. ATP + Pyridoxamine <=> ADP + Pyridoxamine phosphate (R02493, EC 2.7.1.35). Catalysed by pyridoxine kinase: thiD.
D-Gluconic acid <=> 6-Phospho-D-gluconate. ATP + D-Gluconic acid <=> ADP + 6-Phospho-D-gluconate (R01737, EC 2.7.1.12). Catalysed by gluconokinase: gntK (M013TW_2471).
O-Phospho-L-serine <=> L-Cysteine. O-Phospho-L-serine + Hydrogen sulfide <=> L-Cysteine + Orthophosphate (R07274, EC 2.5.1.47). Catalysed by cysteine synthase: cysK.
Thiamine <=> 5-(2-Hydroxyethyl)-4-methylthiazole + 4-Amino-5-hydroxymethyl-2-methylpyrimidine. Thiamine + H2O <=> 4-Amino-5-hydroxymethyl-2-methylpyrimidine + 5-(2-Hydroxyethyl)-4-methylthiazole + H+ (R02133, EC 3.5.99.2). Catalysed by thiaminase (transcriptional activator TenA): tenA (M013TW_2052).
4-Amino-5-aminomethyl-2-methylpyrimidine <=> 4-Amino-5-hydroxymethyl-2-methylpyrimidine. 4-Amino-5-aminomethyl-2-methylpyrimidine + H2O <=> 4-Amino-5-hydroxymethyl-2-methylpyrimidine + Ammonia (R09993, EC 3.5.99.2). Catalysed by thiaminase (transcriptional activator TenA): tenA.
7,8-Diaminononanoate <=> 8-Amino-7-(carboxyamino)nonanoate. 7,8-Diaminononanoate + CO2 <=> 8-Amino-7-(carboxyamino)nonanoate (R12933, EC 6.3.3.3). Catalysed by dethiobiotin synthetase: bioD.
3-Oxopimeloyl-CoA <=> Glutaryl-CoA. 3-Oxopimeloyl-CoA + CoA <=> Glutaryl-CoA + Acetyl-CoA (R05586, EC 2.3.1.16). Catalysed by acetyl-CoA acyltransferase: M013TW_0210.
Urea <=> HCO3-. Urea + 2 H2O <=> HCO3- + 2 Ammonia (R13420, EC 3.5.1.5). Catalysed by urease subunit alpha: ureC (M013TW_2247).
Maltose <=> D-Glucose. Maltose + H2O <=> 2 D-Glucose (R00028, EC 3.2.1.20). Catalysed by alpha-glucosidase: M013TW_1522.
L-Ribulose 5-phosphate <=> L-Ribulose. ATP + L-Ribulose <=> ADP + L-Ribulose 5-phosphate (R02439, EC 2.7.1.16). Catalysed by L-ribulokinase: M013TW_0539.
Molybdoenzyme molybdenum cofactor <=> Guanylyl molybdenum cofactor. Molybdoenzyme molybdenum cofactor + GTP <=> Guanylyl molybdenum cofactor + Diphosphate (R11581, EC 2.7.7.77). Catalysed by molybdenum cofactor guanylyltransferase: mobA (M013TW_2227).
5-Oxoproline <=> L-Glutamate. ATP + 5-Oxoproline + 2 H2O <=> ADP + Orthophosphate + L-Glutamate (R00251, EC 3.5.2.9). Catalysed by 5-oxoprolinase (ATP-hydrolysing) subunit A: pxpA (M013TW_1621).
D-Tagatose 6-phosphate <=> D-Tagatose 1,6-bisphosphate. D-Tagatose 6-phosphate + ATP <=> D-Tagatose 1,6-bisphosphate + ADP (R03236, EC 2.7.1.144). Catalysed by tagatose 6-phosphate kinase: lacC (M013TW_03755).
D-Tagatose 1,6-bisphosphate <=> D-Glyceraldehyde 3-phosphate. D-Tagatose 1,6-bisphosphate <=> Glycerone phosphate + D-Glyceraldehyde 3-phosphate (R01069, EC 4.1.2.40). Catalysed by tagatose 1,6-diphosphate aldolase: lacD (M013TW_2158).
Glycerone <=> Glycerone phosphate. Phosphoenolpyruvate + Glycerone <=> Pyruvate + Glycerone phosphate (R01012, EC 2.7.1.121). Catalysed by phosphoenolpyruvate---glycerone phosphotransferase subunit DhaK: dhaK (M013TW_0637); phosphoenolpyruvate---glycerone phosphotransferase subunit DhaL: dhaL (M013TW_0638); phosphoenolpyruvate---glycerone phosphotransferase subunit DhaM: dhaM (M013TW_0639).
3,4-Dihydroxymandelaldehyde <=> 3,4-Dihydroxyphenylethyleneglycol. 3,4-Dihydroxyphenylethyleneglycol + NAD+ <=> 3,4-Dihydroxymandelaldehyde + NADH + H+ (R04880, EC 1.1.1.1). Catalysed by acetaldehyde dehydrogenase / alcohol dehydrogenase: adhE; alcohol dehydrogenase, propanol-preferring: adhP.
L-Glutamate 5-semialdehyde <=> L-Glutamate. L-Glutamate 5-semialdehyde + NAD+ + H2O <=> L-Glutamate + NADH + H+ (R00245, EC 1.2.1.88). Catalysed by 1-pyrroline-5-carboxylate dehydrogenase: pruA.
3'-Phosphoadenylyl sulfate <=> Adenylyl sulfate. 3'-Phosphoadenylyl sulfate + H2O <=> Adenylyl sulfate + Orthophosphate (R00508, EC 3.1.3.7). Catalysed by bifunctional oligoribonuclease and PAP phosphatase NrnA: pde2 (M013TW_1716).
Galactitol <=> Galactitol 1-phosphate. Galactitol + Protein N(pi)-phospho-L-histidine <=> Galactitol 1-phosphate + Protein histidine (R05570, EC 2.7.1.200). Catalysed by galactitol PTS system EIIA component: M013TW_0226; galactitol PTS system EIIB component: M013TW_0227; galactitol PTS system EIIC component: M013TW_0228.
Lactose <=> Lactose 6'-phosphate. Protein N(pi)-phospho-L-histidine + Lactose <=> Protein histidine + Lactose 6'-phosphate (R04393, EC 2.7.1.207). Catalysed by lactose PTS system EIIA component: M013TW_2157; lactose PTS system EIICB component: M013TW_2156.
Lactose 6'-phosphate <=> D-Galactose 6-phosphate. Lactose 6'-phosphate + H2O <=> beta-D-Glucose + D-Galactose 6-phosphate (R03256, EC 3.2.1.85). Catalysed by 6-phospho-beta-galactosidase: lacG (M013TW_2155).
Raffinose <=> Melibiose. Raffinose + H2O <=> Melibiose + D-Fructose (R02410, EC 3.2.1.26). Catalysed by beta-fructofuranosidase: M013TW_1993.
Stachyose <=> D-Gal alpha 1->6D-Gal alpha 1->6D-Glucose. Stachyose + H2O <=> D-Gal alpha 1->6D-Gal alpha 1->6D-Glucose + D-Fructose (R03635, EC 3.2.1.26). Catalysed by beta-fructofuranosidase: M013TW_1993.
sn-Glycerol 3-phosphate <=> Glycerol. ATP + Glycerol <=> ADP + sn-Glycerol 3-phosphate (R00847, EC 2.7.1.30). Catalysed by glycerol kinase: glpK (M013TW_1241).
1,2-Diacyl-sn-glycerol <=> Phosphatidate. ATP + 1,2-Diacyl-sn-glycerol <=> ADP + Phosphatidate (R02240, EC 2.7.1.107). Catalysed by diacylglycerol kinase (ATP): M013TW_1934.
1,2-Diacyl-sn-glycerol <=> 3-D-Glucosyl-1,2-diacylglycerol. UDP-glucose + 1,2-Diacyl-sn-glycerol <=> UDP + 3-D-Glucosyl-1,2-diacylglycerol (R02689, EC 2.4.1.315). Catalysed by processive 1,2-diacylglycerol beta-glucosyltransferase: M013TW_0942.
3-D-Glucosyl-1,2-diacylglycerol <=> Diglucosyldiacylglycerol. 3-D-Glucosyl-1,2-diacylglycerol + UDP-glucose <=> Diglucosyldiacylglycerol + UDP (R04377, EC 2.4.1.315). Catalysed by processive 1,2-diacylglycerol beta-glucosyltransferase: M013TW_0942.
N-Acetyl-D-glucosamine 6-phosphate <=> D-Glucosamine 6-phosphate. N-Acetyl-D-glucosamine 6-phosphate + H2O <=> D-Glucosamine 6-phosphate + Acetate (R02059, EC 3.5.1.25). Catalysed by N-acetylglucosamine-6-phosphate deacetylase: nagA (M013TW_0687).
N-Acetyl-D-glucosamine 6-phosphate <=> N-Acetylmuramic acid 6-phosphate. (R)-Lactate + N-Acetyl-D-glucosamine 6-phosphate <=> N-Acetylmuramic acid 6-phosphate + H2O (R08555, EC 4.2.1.126). Catalysed by N-acetylmuramic acid 6-phosphate etherase: murQ (M013TW_0179).
CDP-diacylglycerol <=> Phosphatidylglycerophosphate. CDP-diacylglycerol + sn-Glycerol 3-phosphate <=> CMP + Phosphatidylglycerophosphate (R01801, EC 2.7.8.5). Catalysed by CDP-diacylglycerol---glycerol-3-phosphate 3-phosphatidyltransferase: pgsA (M013TW_1225).
Cardiolipin <=> Phosphatidylglycerol. 2 Phosphatidylglycerol <=> Cardiolipin + Glycerol (R07390, EC 2.7.8.-). Catalysed by cardiolipin synthase A/B: cls (M013TW_1270), cls (M013TW_2046).
Glutathione <=> Cys-Gly. Glutathione + H2O <=> Cys-Gly + L-Glutamate (R00494, EC 3.4.19.13). Catalysed by gamma-glutamyltranspeptidase / glutathione hydrolase: ggt (M013TW_0189).
Cys-Gly <=> Glycine + L-Cysteine. Cys-Gly + H2O <=> L-Cysteine + Glycine (R00899, EC 3.4.11.1). Catalysed by leucyl aminopeptidase: M013TW_0861.
Glutathione <=> (5-L-Glutamyl)-L-amino acid. Glutathione + L-Amino acid <=> Cys-Gly + (5-L-Glutamyl)-L-amino acid (R01262, EC 2.3.2.2). Catalysed by gamma-glutamyltranspeptidase / glutathione hydrolase: ggt.
R-S-Glutathione <=> R-S-Cysteinylglycine. R-S-Glutathione + H2O <=> R-S-Cysteinylglycine + L-Glutamate (R03916, EC 2.3.2.2). Catalysed by gamma-glutamyltranspeptidase / glutathione hydrolase: ggt.
R-S-Cysteinylglycine <=> S-Substituted L-cysteine. R-S-Cysteinylglycine + H2O <=> S-Substituted L-cysteine + Glycine (R04951, EC 3.4.11.1). Catalysed by leucyl aminopeptidase: M013TW_0861.
Glutathione disulfide <=> Glutathione. Hydrogen peroxide + 2 Glutathione <=> Glutathione disulfide + 2 H2O (R00274, EC 1.11.1.9). Catalysed by glutathione peroxidase: M013TW_1246, M013TW_2599.
Ethanol <=> Acetaldehyde. Ethanol + NAD+ <=> Acetaldehyde + NADH + H+ (R00754, EC 1.1.1.1). Catalysed by acetaldehyde dehydrogenase / alcohol dehydrogenase: adhE; alcohol dehydrogenase, propanol-preferring: adhP.
D-Ribose <=> D-Ribose 5-phosphate. ATP + D-Ribose <=> ADP + D-Ribose 5-phosphate (R01051, EC 2.7.1.15). Catalysed by ribokinase: rbsK (M013TW_0249).
Butanal <=> Butanoyl-CoA. Butanal + CoA + NAD+ <=> Butanoyl-CoA + NADH + H+ (R01172, EC 1.2.1.10). Catalysed by acetaldehyde dehydrogenase / alcohol dehydrogenase: adhE.
2-Oxosuccinamate <=> Oxaloacetate. 2-Oxosuccinamate + H2O <=> Oxaloacetate + Ammonia (R00348, EC 3.5.1.3). Catalysed by omega-amidase: M013TW_1986.
Acyl-[acyl-carrier protein] <=> trans-2,3-Dehydroacyl-[acyl-carrier protein]. Acyl-[acyl-carrier protein] + NADP+ <=> trans-2,3-Dehydroacyl-[acyl-carrier protein] + NADPH + H+ (R01404, EC 1.3.1.10). Catalysed by enoyl-[acyl-carrier protein] reductase I: fabI.
Deoxycytidine <=> dCMP. ATP + Deoxycytidine <=> ADP + dCMP (R01666, EC 2.7.1.74). Catalysed by deoxyadenosine/deoxycytidine kinase: M013TW_0543.
O-Acetyl-L-homoserine <=> L-Homoserine. Acetyl-CoA + L-Homoserine <=> CoA + O-Acetyl-L-homoserine (R01776, EC 2.3.1.31). Catalysed by homoserine O-acetyltransferase/O-succinyltransferase: M013TW_0013.
O-Acetyl-L-homoserine <=> L-Homocysteine. O-Acetyl-L-homoserine + Thiosulfate + Thioredoxin + H+ <=> L-Homocysteine + Sulfite + Thioredoxin disulfide + Acetate (R02026). Catalysed by cystathionine gamma-synthase: M013TW_0338.
Nicotinamide-beta-riboside <=> Nicotinamide. Nicotinamide-beta-riboside + Orthophosphate <=> Nicotinamide + alpha-D-Ribose 1-phosphate (R02294, EC 2.4.2.1). Catalysed by purine-nucleoside phosphorylase: deoD.
Nicotinamide D-ribonucleotide <=> NAD+. ATP + Nicotinamide D-ribonucleotide <=> Diphosphate + NAD+ (R00137, EC 2.7.7.18). Catalysed by nicotinate-nucleotide adenylyltransferase: nadD.
Deoxycytidine <=> Deoxyuridine. Deoxycytidine + H2O <=> Deoxyuridine + Ammonia (R02485, EC 3.5.4.5). Catalysed by cytidine deaminase: cdd.
Deoxyuridine <=> Uracil. Deoxyuridine + Orthophosphate <=> Uracil + 2-Deoxy-D-ribose 1-phosphate (R02484, EC 2.4.2.1). Catalysed by purine-nucleoside phosphorylase: deoD.
Mannitol <=> D-Mannitol 1-phosphate. Protein N(pi)-phospho-L-histidine + Mannitol <=> Protein histidine + D-Mannitol 1-phosphate (R02704, EC 2.7.1.197). Catalysed by mannitol PTS system EIIA component: M013TW_2116; mannitol PTS system EIICBA or EIICB component: M013TW_2114.
2-Deoxy-D-ribose 1-phosphate <=> 2-Deoxy-D-ribose 5-phosphate (R02749, EC 5.4.2.7). Catalysed by phosphopentomutase: deoB.
2-Deoxy-D-ribose 5-phosphate <=> D-Glyceraldehyde 3-phosphate. 2-Deoxy-D-ribose 5-phosphate <=> D-Glyceraldehyde 3-phosphate + Acetaldehyde (R01066, EC 4.1.2.4). Catalysed by deoxyribose-phosphate aldolase: deoC (M013TW_0128), deoC (M013TW_2097).
2-Deoxy-D-ribose 5-phosphate <=> Deoxyribose. 2-Deoxy-D-ribose 5-phosphate + ADP <=> Deoxyribose + ATP (R02750, EC 2.7.1.15). Catalysed by ribokinase: rbsK.
3-Oxoacyl-[acyl-carrier protein] <=> (3R)-3-Hydroxyacyl-[acyl-carrier protein]. (3R)-3-Hydroxyacyl-[acyl-carrier protein] + NADP+ <=> 3-Oxoacyl-[acyl-carrier protein] + NADPH + H+ (R02767, EC 1.1.1.100). Catalysed by 3-oxoacyl-[acyl-carrier protein] reductase: fabG, M013TW_1222.
(3R)-3-Hydroxyacyl-[acyl-carrier protein] <=> trans-2,3-Dehydroacyl-[acyl-carrier protein]. (3R)-3-Hydroxyacyl-[acyl-carrier protein] <=> trans-2,3-Dehydroacyl-[acyl-carrier protein] + H2O (R10208, EC 4.2.1.59). Catalysed by 3-hydroxyacyl-[acyl-carrier-protein] dehydratase: fabZ.
UDP-N-acetylmuramoyl-L-alanine <=> UDP-N-acetylmuramoyl-L-alanyl-D-glutamate. ATP + UDP-N-acetylmuramoyl-L-alanine + D-Glutamate <=> ADP + Orthophosphate + UDP-N-acetylmuramoyl-L-alanyl-D-glutamate (R02783, EC 6.3.2.9). Catalysed by UDP-N-acetylmuramoylalanine--D-glutamate ligase: M013TW_1117.
UDP-N-acetylmuramoyl-L-alanyl-D-glutamate <=> UDP-N-acetylmuramoyl-L-alanyl-gamma-D-glutamyl-L-lysine. ATP + UDP-N-acetylmuramoyl-L-alanyl-D-glutamate + L-Lysine <=> ADP + Orthophosphate + UDP-N-acetylmuramoyl-L-alanyl-gamma-D-glutamyl-L-lysine (R02786, EC 6.3.2.7). Catalysed by UDP-N-acetylmuramoyl-L-alanyl-D-glutamate-L-lysine ligase: M013TW_0943.
UDP-N-acetylmuramoyl-L-alanyl-gamma-D-glutamyl-L-lysine <=> UDPMurNAc(oyl-L-Ala-D-gamma-Glu-L-Lys-D-Ala-D-Ala). ATP + UDP-N-acetylmuramoyl-L-alanyl-gamma-D-glutamyl-L-lysine + D-Alanyl-D-alanine <=> ADP + Orthophosphate + UDPMurNAc(oyl-L-Ala-D-gamma-Glu-L-Lys-D-Ala-D-Ala) (R04573, EC 6.3.2.10). Catalysed by UDP-N-acetylmuramoyl-tripeptide--D-alanyl-D-alanine ligase: M013TW_2040.
UDPMurNAc(oyl-L-Ala-D-gamma-Glu-L-Lys-D-Ala-D-Ala) <=> MurAc(oyl-L-Ala-D-gamma-Glu-L-Lys-D-Ala-D-Ala)-diphospho-undecaprenol. UDPMurNAc(oyl-L-Ala-D-gamma-Glu-L-Lys-D-Ala-D-Ala) + di-trans,poly-cis-Undecaprenyl phosphate <=> UMP + MurAc(oyl-L-Ala-D-gamma-Glu-L-Lys-D-Ala-D-Ala)-diphospho-undecaprenol (R05629, EC 2.7.8.13). Catalysed by phospho-N-acetylmuramoyl-pentapeptide-transferase: M013TW_1116.
Undecaprenyl-diphospho-N-acetylmuramoyl-(N-acetylglucosamine)-L-alanyl-gamma-D-glutamyl-L-lysyl-D-alanyl-D-alanine <=> Undecaprenyl-diphospho-N-acetylmuramoyl-(N-acetylglucosamine)-L-alanyl-D-isoglutaminyl-L-lysyl-D-alanyl-D-alanine. ATP + Undecaprenyl-diphospho-N-acetylmuramoyl-(N-acetylglucosamine)-L-alanyl-gamma-D-glutamyl-L-lysyl-D-alanyl-D-alanine + Ammonia <=> ADP + Orthophosphate + Undecaprenyl-diphospho-N-acetylmuramoyl-(N-acetylglucosamine)-L-alanyl-D-isoglutaminyl-L-lysyl-D-alanyl-D-alanine (R05030, EC 6.3.5.13). Catalysed by lipid II isoglutaminyl synthase (glutamine-hydrolysing): M013TW_1928.
Undecaprenyl-diphospho-N-acetylmuramoyl-(N-acetylglucosamine)-L-alanyl-D-isoglutaminyl-L-lysyl-D-alanyl-D-alanine <=> Undecaprenyl-diphospho-N-acetylmuramoyl-(N-acetylglucosamine)-L-alanyl-D-isoglutaminyl-L-lysyl-(glycyl)-D-alanyl-D-alanine. Glycyl-tRNA(Gly) + Undecaprenyl-diphospho-N-acetylmuramoyl-(N-acetylglucosamine)-L-alanyl-D-isoglutaminyl-L-lysyl-D-alanyl-D-alanine <=> tRNA(Gly) + Undecaprenyl-diphospho-N-acetylmuramoyl-(N-acetylglucosamine)-L-alanyl-D-isoglutaminyl-L-lysyl-(glycyl)-D-alanyl-D-alanine (R08776, EC 2.3.2.16). Catalysed by peptidoglycan pentaglycine glycine transferase (the first glycine): fmhB (M013TW_2220).
Undecaprenyl-diphospho-N-acetylmuramoyl-(N-acetylglucosamine)-L-alanyl-D-isoglutaminyl-L-lysyl-(glycyl)-D-alanyl-D-alanine <=> Undecaprenyl-diphospho-N-acetylmuramoyl-(N-acetylglucosamine)-L-alanyl-D-isoglutaminyl-L-lysyl-(glycyl)3-D-alanyl-D-alanine. 2 Glycyl-tRNA(Gly) + Undecaprenyl-diphospho-N-acetylmuramoyl-(N-acetylglucosamine)-L-alanyl-D-isoglutaminyl-L-lysyl-(glycyl)-D-alanyl-D-alanine <=> 2 tRNA(Gly) + Undecaprenyl-diphospho-N-acetylmuramoyl-(N-acetylglucosamine)-L-alanyl-D-isoglutaminyl-L-lysyl-(glycyl)3-D-alanyl-D-alanine (R08777, EC 2.3.2.17). Catalysed by peptidoglycan pentaglycine glycine transferase (the second and third glycine): femA (M013TW_1320).
Undecaprenyl-diphospho-N-acetylmuramoyl-(N-acetylglucosamine)-L-alanyl-D-isoglutaminyl-L-lysyl-(glycyl)3-D-alanyl-D-alanine <=> Undecaprenyl-diphospho-N-acetylmuramoyl-(N-acetylglucosamine)-L-alanyl-D-isoglutaminyl-L-lysyl-(glycyl)5-D-alanyl-D-alanine. 2 Glycyl-tRNA(Gly) + Undecaprenyl-diphospho-N-acetylmuramoyl-(N-acetylglucosamine)-L-alanyl-D-isoglutaminyl-L-lysyl-(glycyl)3-D-alanyl-D-alanine <=> 2 tRNA(Gly) + Undecaprenyl-diphospho-N-acetylmuramoyl-(N-acetylglucosamine)-L-alanyl-D-isoglutaminyl-L-lysyl-(glycyl)5-D-alanyl-D-alanine (R08778, EC 2.3.2.18). Catalysed by peptidoglycan pentaglycine glycine transferase (the fourth and fifth glycine): femB (M013TW_1321).
Pantetheine <=> Pantetheine 4'-phosphate. ATP + Pantetheine <=> ADP + Pantetheine 4'-phosphate (R02971, EC 2.7.1.33). Catalysed by type II pantothenate kinase: coaW.
3-Mercaptolactate <=> Mercaptopyruvate. 3-Mercaptolactate + NAD+ <=> Mercaptopyruvate + NADH + H+ (R03104, EC 1.1.1.27). Catalysed by L-lactate dehydrogenase: M013TW_2579.
O-Acetyl-L-homoserine <=> L-Cystathionine. O-Acetyl-L-homoserine + L-Cysteine <=> L-Cystathionine + Acetate (R03217, EC 2.5.1.48). Catalysed by cystathionine gamma-synthase: M013TW_0338.
Carbamate <=> Carbamoyl phosphate. ATP + Carbamate <=> ADP + Carbamoyl phosphate (R01395, EC 2.7.2.2, 6.3.5.5). Catalysed by carbamate kinase: arcC; carbamoyl-phosphate synthase large subunit: carB.
Glutaminyl-tRNA <=> L-Glutamyl-tRNA(Gln). Glutaminyl-tRNA + L-Glutamate + Orthophosphate + ADP <=> L-Glutamyl-tRNA(Gln) + L-Glutamine + ATP + H2O (R03905, EC 6.3.5.7). Catalysed by aspartyl-tRNA(Asn)/glutamyl-tRNA(Gln) amidotransferase subunit A: gatA (M013TW_1937); aspartyl-tRNA(Asn)/glutamyl-tRNA(Gln) amidotransferase subunit B: gatB (M013TW_1936); aspartyl-tRNA(Asn)/glutamyl-tRNA(Gln) amidotransferase subunit C: gatC (M013TW_1938).
O-1-Alk-1-enyl-2-acyl-sn-glycero-3-phosphoethanolamine <=> 1-Alkenyl-2-acylglycerol. O-1-Alk-1-enyl-2-acyl-sn-glycero-3-phosphoethanolamine + H2O <=> 1-Alkenyl-2-acylglycerol + Ethanolamine phosphate (R07381, EC 3.1.4.3). Catalysed by phospholipase C: sph.
L-Selenocysteine <=> L-Selenocystathionine. O-Phosphorylhomoserine + L-Selenocysteine <=> L-Selenocystathionine + Orthophosphate (R04944, EC 2.5.1.48). Catalysed by cystathionine gamma-synthase: M013TW_0338.
Selenohomocysteine <=> L-Selenomethionine. Selenohomocysteine + 5-Methyltetrahydropteroyltri-L-glutamate <=> L-Selenomethionine + Tetrahydropteroyltri-L-glutamate (R09365, EC 2.1.1.14). Catalysed by 5-methyltetrahydropteroyltriglutamate--homocysteine methyltransferase: metE.
L-Selenomethionine <=> Selenomethionyl-tRNA(Met). ATP + L-Selenomethionine + tRNA(Met) <=> AMP + Diphosphate + Selenomethionyl-tRNA(Met) (R04773, EC 6.1.1.10). Catalysed by methionyl-tRNA synthetase: metG (M013TW_0459).
L-Selenocysteine <=> L-Selenocystathionine. O-Succinyl-L-homoserine + L-Selenocysteine <=> L-Selenocystathionine + Succinate (R04946, EC 2.5.1.48). Catalysed by cystathionine gamma-synthase: M013TW_0338.
trans-3-Chloroallyl aldehyde <=> trans-3-Chloro-2-propene-1-ol. trans-3-Chloro-2-propene-1-ol + NAD+ <=> trans-3-Chloroallyl aldehyde + NADH + H+ (R05233, EC 1.1.1.1). Catalysed by acetaldehyde dehydrogenase / alcohol dehydrogenase: adhE; alcohol dehydrogenase, propanol-preferring: adhP.
cis-3-Chloroallyl aldehyde <=> cis-3-Chloro-2-propene-1-ol. cis-3-Chloro-2-propene-1-ol + NAD+ <=> cis-3-Chloroallyl aldehyde + NADH + H+ (R05234, EC 1.1.1.1). Catalysed by acetaldehyde dehydrogenase / alcohol dehydrogenase: adhE; alcohol dehydrogenase, propanol-preferring: adhP.
L-Allothreonine <=> Glycine. L-Allothreonine <=> Glycine + Acetaldehyde (R06171, EC 4.1.2.48). Catalysed by threonine aldolase: M013TW_1268.
(R)-Lipoate <=> Lipoyl-AMP. ATP + (R)-Lipoate <=> Diphosphate + Lipoyl-AMP (R07770, EC 6.3.1.20). Catalysed by lipoate---protein ligase: M013TW_0956.
(R)-Lipoate <=> Enzyme N6-(lipoyl)lysine. ATP + (R)-Lipoate + [Lipoyl-carrier protein]-L-lysine <=> Protein N6-(lipoyl)lysine + AMP + Diphosphate (R11143, EC 6.3.1.20). Catalysed by lipoate---protein ligase: M013TW_0956.
Acyl-[acyl-carrier protein] <=> Acyl phosphate. Acyl-[acyl-carrier protein] + Orthophosphate <=> Acyl phosphate + Acyl-carrier protein (R12240, EC 2.3.1.274). Catalysed by phosphate acyltransferase: plsX (M013TW_1167).
(R)-Lipoate <=> Lipoylprotein. ATP + (R)-Lipoate + Glycine cleavage system H <=> Lipoylprotein + AMP + Diphosphate (R12433, EC 6.3.1.20). Catalysed by lipoate---protein ligase: M013TW_0956.
Dihydrolipoate <=> Dihydrolipoyl-AMP. ATP + Dihydrolipoate <=> Dihydrolipoyl-AMP + Diphosphate (R12434). Catalysed by lipoate---protein ligase: M013TW_0956.
Acyl-[acyl-carrier protein] + Malonyl-[acyl-carrier protein] <=> 3-Oxoacyl-[acyl-carrier protein] + CO2 + Acyl-carrier protein (R02768, EC 2.3.1.179). Catalysed by 3-oxoacyl-[acyl-carrier-protein] synthase II: fabF.

[Other genes on the map]
atpB (M013TW_2068): F-type H+-transporting ATPase subunit a [K02108]
M013TW_2066: F0F1 ATP synthase subunit B [K02109]
atpE (M013TW_2067): F-type H+-transporting ATPase subunit c [K02110]
atpD (M013TW_2062): F-type H+/Na+-transporting ATPase subunit beta [K02112; EC 7.1.2.2, 7.2.2.1]
M013TW_2061: F0F1 ATP synthase subunit epsilon [K02114]
M013TW_2063: F0F1 ATP synthase subunit gamma [K02115]
mecA (M013TW_0045): penicillin-binding protein 2 prime [K02545; EC 3.4.16.4]
nagB (M013TW_0557): glucosamine-6-phosphate deaminase [K02564; EC 3.5.99.6]
M013TW_1910: glycosyltransferase [K04478; EC 2.4.99.28]

[Modules complete in this genome]
Valine/isoleucine biosynthesis, pyruvate => valine / 2-oxobutanoate => isoleucine (M00019)
Cysteine biosynthesis, serine => cysteine (M00021)
Shikimate pathway, phosphoenolpyruvate + erythrose-4P => chorismate (M00022)
Riboflavin biosynthesis, plants and bacteria, GTP => riboflavin/FMN/FAD (M00125)
De novo purine biosynthesis, PRPP + glutamine => IMP (M00048)
Adenine ribonucleotide biosynthesis, IMP => ADP,ATP (M00049)
beta-Oxidation, acyl-CoA synthesis (M00086)
Formaldehyde assimilation, ribulose monophosphate pathway (M00345)
Histidine degradation, histidine => N-formiminoglutamate => glutamate (M00045)
Citrate cycle, first carbon oxidation, oxaloacetate => 2-oxoglutarate (M00010)
Citrate cycle, second carbon oxidation, 2-oxoglutarate => oxaloacetate (M00011)
Glycolysis, core module involving three-carbon compounds (M00002)
Gluconeogenesis, oxaloacetate => fructose-6P (M00003)
Glycolysis (Embden-Meyerhof pathway), glucose => pyruvate (M00001)
Menaquinone biosynthesis, chorismate (+ polyprenyl-PP) => menaquinol (M00116)
Pantothenate biosynthesis, valine/L-aspartate => pantothenate (M00119)
Pentose phosphate pathway, non-oxidative phase, fructose-6P => ribose-5P (M00007)
Coenzyme A biosynthesis, pantothenate => CoA (M00120)
Biotin biosynthesis, pimeloyl-ACP/CoA => biotin (M00123)
UDP-Glc biosynthesis, Glc => UDP-Glc (M00549)
Betaine biosynthesis, choline => betaine (M00555)
Cytochrome aa3-600 menaquinol oxidase (M00416)
Isoleucine biosynthesis, threonine => 2-oxobutanoate => isoleucine (M00570)
F-type ATPase, prokaryotes and chloroplasts (M00157)
Biotin biosynthesis, BioW pathway, pimelate => pimeloyl-CoA => biotin (M00577)
Phosphate acetyltransferase-acetate kinase pathway, acetyl-CoA => acetate (M00579)
Pentose phosphate pathway, archaea, fructose-6P => ribose-5P (M00580)
Leucine biosynthesis, 2-oxoisovalerate => 2-oxoisocaproate (M00432)
Fatty acid biosynthesis, initiation (M00082)
Fatty acid biosynthesis, elongation (M00083)
Staphyloferrin B biosynthesis, L-serine => staphyloferrin B (M00875)
Staphyloferrin A biosynthesis, L-ornithine => staphyloferrin A (M00876)
Lipoic acid biosynthesis, animals and bacteria, octanoyl-ACP => dihydrolipoyl-H => dihydrolipoyl-E2 (M00883)
Staphylopine biosynthesis, L-histidine => staphylopine (M00949)
Proline metabolism (M00972)
UDP-GlcNAc biosynthesis, prokaryotes, Fru-6P => UDP-GlcNAc (M00909)
Pyridoxal phosphate biosynthesis, R5P + glyceraldehyde-3P + glutamine => pyridoxal-P (M00916)
Thiamine salvage pathway, HMP/HET => TMP (M00899)
UDP-MurNAc biosynthesis, Fru-6P => UDP-MurNAc (M00995)
PreQ1 biosynthesis, GTP => 7-Aminomethyl-7-deazaguanine (M00988)
Staphyloxanthin biosynthesis, bacteria, farnesyl-PP => staphyloxanthin (M01038)

[Related pathways]
Glycolysis / Gluconeogenesis; Citrate cycle (TCA cycle); Pentose phosphate pathway; Pentose and glucuronate interconversions; Fructose and mannose metabolism; Galactose metabolism; Ascorbate and aldarate metabolism; Fatty acid biosynthesis; Fatty acid degradation; Mycolic acid biosynthesis; Ubiquinone and other terpenoid-quinone biosynthesis; Oxidative phosphorylation; Arginine biosynthesis; Purine metabolism; Pyrimidine metabolism; Alanine, aspartate and glutamate metabolism; Glycine, serine and threonine metabolism; Monobactam biosynthesis; Cysteine and methionine metabolism; Valine, leucine and isoleucine degradation; Valine, leucine and isoleucine biosynthesis; Lysine biosynthesis; Lysine degradation; Arginine and proline metabolism; Histidine metabolism; Tyrosine metabolism; Phenylalanine metabolism; Benzoate degradation; Tryptophan metabolism; Phenylalanine, tyrosine and tryptophan biosynthesis; Novobiocin biosynthesis; beta-Alanine metabolism; Taurine and hypotaurine metabolism; Selenocompound metabolism; Cyanoamino acid metabolism; D-Amino acid metabolism; Glutathione metabolism; Starch and sucrose metabolism; Amino sugar and nucleotide sugar metabolism; Streptomycin biosynthesis; O-Antigen nucleotide sugar biosynthesis; O-Antigen repeat unit biosynthesis; Exopolysaccharide biosynthesis; Peptidoglycan biosynthesis; Teichoic acid biosynthesis; Glycerolipid metabolism; Inositol phosphate metabolism; Glycerophospholipid metabolism; alpha-Linolenic acid metabolism; Pyruvate metabolism; Xylene degradation; Chloroalkane and chloroalkene degradation; Naphthalene degradation; Glyoxylate and dicarboxylate metabolism; Propanoate metabolism; Styrene degradation; Butanoate metabolism; C5-Branched dibasic acid metabolism; One carbon pool by folate; Methane metabolism; Carbon fixation by Calvin cycle; Other carbon fixation pathways; Thiamine metabolism; Riboflavin metabolism; Vitamin B6 metabolism; Nicotinate and nicotinamide metabolism; Pantothenate and CoA biosynthesis; Biotin metabolism; Lipoic acid metabolism; Folate biosynthesis; Porphyrin metabolism; Terpenoid backbone biosynthesis; Carotenoid biosynthesis; Pinene, camphor and geraniol degradation; Nitrogen metabolism; Sulfur metabolism; Biosynthesis of various other secondary metabolites; Biosynthesis of various antibiotics; Biosynthesis of various plant secondary metabolites
